Novobiocin biosynthesis - Burkholderia mallei 23344
KEGG pathway bmal00401
Organism: Burkholderia mallei 23344 (Prokaryotes > Bacteria > Betaproteobacteria > Burkholderia)
Projected from a reference pathway through KEGG orthologs, so not all of it need apply to this organism.
Class: Metabolism > Biosynthesis of other secondary metabolites

[Reactions]
L-Tyrosine <=> 3-(4-Hydroxyphenyl)pyruvate. L-Tyrosine + 2-Oxoglutarate <=> 3-(4-Hydroxyphenyl)pyruvate + L-Glutamate (R00734, EC 2.6.1.57, 2.6.1.9). Catalysed by histidinol-phosphate aminotransferase: hisC (DM55_1072), hisC (DM55_1231); aromatic-amino-acid transaminase: DM55_4139, tyrB (DM55_4765).
